Cardiolipin Biosynthesis CL(i-14:0/a-13:0/i-16:0/i-12:0)[rac] (SMP0589950)

Organism: Rattus norvegicus
Category: Metabolite Pathway / Metabolic
Propagated by homology from SMP0358742

Description:
Cardiolipin (CL) is an important component of the inner mitochondrial membrane where it constitutes about 20% of the total lipid composition. It is essential for the optimal function of numerous enzymes that are involved in mitochondrial energy metabolism (Wikipedia). Cardiolipin biosynthesis occurs mainly in the mitochondria, but there also exists an alternative synthesis route for CDP-diacylglycerol that takes place in the endoplasmic reticulum. This second route may supplement this pathway. All membrane-localized enzymes are coloured dark green in the image. First, dihydroxyacetone phosphate (or glycerone phosphate) from glycolysis is used by the cytosolic enzyme glycerol-3-phosphate dehydrogenase [NAD(+)] to synthesize sn-glycerol 3-phosphate. Second, the mitochondrial outer membrane enzyme glycerol-3-phosphate acyltransferase esterifies an acyl-group to the sn-1 position of sn-glycerol 3-phosphate to form 1-acyl-sn-glycerol 3-phosphate (lysophosphatidic acid or LPA). Third, the enzyme 1-acyl-sn-glycerol-3-phosphate acyltransferase converts LPA into phosphatidic acid (PA or 1,2-diacyl-sn-glycerol 3-phosphate) by esterifying an acyl-group to the sn-2 position of the glycerol backbone. PA is then transferred to the inner mitochondrial membrane to continue cardiolipin synthesis. Fourth, magnesium-dependent phosphatidate cytidylyltransferase catalyzes the conversion of PA into CDP-diacylglycerol. Fifth, CDP-diacylglycerol--glycerol-3-phosphate 3-phosphatidyltransferase synthesizes phosphatidylglycerophosphate (PGP). Sixth, phosphatidylglycerophosphatase and protein-tyrosine phosphatase dephosphorylates PGP to form phosphatidylglycerol (PG). Last, cardiolipin synthase catalyzes the synthesis of cardiolipin by transferring a phosphatidyl group from a second CDP-diacylglycerol to PG. It requires a divalent metal cation cofactor.

References:
PMID 15057822, PMID 22673903, PMID 15489334, PMID 15632090